# Steroid degradation - Pseudomonas alvandae B21-020
KEGG pathway pcas00984
Organism: Pseudomonas alvandae B21-020 (Prokaryotes > Bacteria > other Gammaproteobacteria > Pseudomonas)
The steps and any description are KEGG's general ones. This genome's genes are matched to them by orthology.
Class: Metabolism > Xenobiotics biodegradation and metabolism

[Reactions]
Cholesterol => Cholest-4-en-3-one. Cholesterol + Oxygen <=> Cholest-4-en-3-one + Hydrogen peroxide (R01459, EC 1.1.3.6). Catalysed by cholesterol oxidase: LOY40_26815.
3-Hydroxy-9,10-secoandrosta-1,3,5(10)-triene-9,17-dione => 3,4-Dihydroxy-9,10-secoandrosta-1,3,5(10)-triene-9,17-dione. 3-Hydroxy-9,10-secoandrosta-1,3,5(10)-triene-9,17-dione + Reduced FMN + Oxygen <=> 3,4-Dihydroxy-9,10-secoandrosta-1,3,5(10)-triene-9,17-dione + FMN + H2O (R09819, EC 1.14.14.12). Catalysed by 3-hydroxy-9,10-secoandrosta-1,3,5(10)-triene-9,17-dione monooxygenase reductase component: LOY40_12170.
